One subsystem of Generated from BioCyc Pathway/Genome Database (bernardnguyen/RetSynth), a genome-scale metabolic model of an organism or community that the file does not name: 4 reactions and 7 genes.

- dimethylallyl diphosphate + L-tryptophan → 4-(3-methylbut-2-enyl)-L-tryptophan + diphosphate in the CCO-CYTOSOL. Dimethylallyl-diphosphate:L-tryptophan dimethylallyltransferase (EC 2.5.1.34), encoded by (G-12000) or (AFUA_2G18040).
- 4-(3-methylbut-2-enyl)-L-tryptophan + S-adenosyl-L-methionine → 4-(3-methylbut-2-enyl)-L-abrine + S-adenosyl-L-homocysteine + 2 H+ in the CCO-CYTOSOL. RXN-11386 (EC 2.1.1.261), encoded by (G-15218) or (G-11971).
- 4-(3-methylbut-2-enyl)-L-abrine + H2O + 2 H+ + 2 an oxidized electron acceptor → chanoclavine-I + CO2 + 2 a reduced electron acceptor in the CCO-CYTOSOL. RXN-11389, encoded by G-15217.
- chanoclavine-I + NAD+ → chanoclavine-I aldehyde + NADH + H+ in the CCO-CYTOSOL. RXN-13468 (EC 1.1.1.332), encoded by (G-15214) or (G-15213).

Subsystem: PWY-6493, PWY-6503